Generated by homology with MetaCyc database (JunGeng/Microbiota-D3): L-lysine biosynthesis II
Organism: Streptococcus sp. M143
5 reactions and 5 genes.

reaction | equation | compartment | EC | gene rule | PMID
4-hydroxy-tetrahydrodipicolinate synthase | L-aspartate 4-semialdehyde + pyruvate => (2S,4S)-4-hydroxy-2,3,4,5-tetrahydrodipicolinate + H+ + H2O | system | 4.3.3.7 | WP_000121599.1 | 20503968
4-hydroxy-tetrahydrodipicolinate reductase | (2S,4S)-4-hydroxy-2,3,4,5-tetrahydrodipicolinate + NADH-P-OR-NOP + H+ => (S)-2,3,4,5-tetrahydrodipicolinate + NAD(P)+ + H2O | system | 1.17.1.8 | WP_000027889.1 | 4378965
diaminopimelate decarboxylase | meso-diaminopimelate + H+ => CO2 + L-lysine | system | 4.1.1.20 | WP_000856541.1 | -
aspartate kinase;aspartokinase | ATP + L-aspartate => ADP + L-aspartyl-4-phosphate | system | 2.7.2.4 | WP_000869650.1 | -
aspartate semialdehyde dehydrogenase;aspartate-beta-semialdehyde dehydrogenase;aspartate-semialdehyde dehydrogenase | L-aspartate 4-semialdehyde + NADP+ + phosphate <=> L-aspartyl-4-phosphate + NADPH + H+ | system | 1.2.1.11 | WP_000542484.1 | -